Cardiolipin Biosynthesis CL(i-12:0/i-24:0/a-13:0/i-21:0) (SMP0054649, PW055557)

Organism: Homo sapiens
Category: Metabolite Pathway / Disease

Reactions and transport
1. NADH + Dihydroxyacetone phosphate + Hydrogen Ion => NAD + Glycerol 3-phosphate; catalyst: Glycerol-3-phosphate dehydrogenase [NAD(+)], cytoplasmic (GPD1)
2. Isododecanoyl-CoA + Glycerol 3-phosphate => Coenzyme A + LPA(i-12:0/0:0); catalyst: Glycerol-3-phosphate acyltransferase 1, mitochondrial (GPAM)
3. LPA(i-12:0/0:0) + Isotetracosanoyl-CoA => Coenzyme A + PA(i-12:0/i-24:0); catalyst: 1-acyl-sn-glycerol-3-phosphate acyltransferase epsilon (AGPAT5)
4. PA(i-12:0/i-24:0) + Cytidine triphosphate => CDP-DG(i-12:0/i-24:0) + Pyrophosphate; catalyst: Phosphatidate cytidylyltransferase 2 (CDS2); EC 2.7.7.41
5. CDP-DG(i-12:0/i-24:0) + Glycerol 3-phosphate => Cytidine monophosphate + PGP(i-12:0/i-24:0); catalyst: CDP-diacylglycerol--glycerol-3-phosphate 3-phosphatidyltransferase, mitochondrial (PGS1); EC 2.7.8.5
6. Water + PGP(i-12:0/i-24:0) => PG(i-12:0/i-24:0) + Phosphate; catalyst: Phosphatidylglycerophosphatase and protein-tyrosine phosphatase 1 (PTPMT1)
7. PG(i-12:0/i-24:0) + CDP-DG(a-13:0/i-21:0) => Cytidine monophosphate + CL(i-12:0/i-24:0/a-13:0/i-21:0); catalyst: Cardiolipin synthase (CRLS1)

Linked pathways
Glycolysis via Dihydroxyacetone phosphate

Proteins
Phosphatidate cytidylyltransferase 2 (CDS2, O95674); Cardiolipin synthase (CRLS1, Q9UJA2); CDP-diacylglycerol--glycerol-3-phosphate 3-phosphatidyltransferase, mitochondrial (PGS1, Q32NB8); Glycerol-3-phosphate acyltransferase 1, mitochondrial (GPAM, Q9HCL2); Glycerol-3-phosphate dehydrogenase [NAD(+)], cytoplasmic (GPD1, P21695); Phosphatidylglycerophosphatase and protein-tyrosine phosphatase 1 (PTPMT1, Q8WUK0); 1-acyl-sn-glycerol-3-phosphate acyltransferase epsilon (AGPAT5, Q9NUQ2)

Metabolites
CDP-DG(a-13:0/i-21:0); CDP-DG(i-12:0/i-24:0); CL(i-12:0/i-24:0/a-13:0/i-21:0); Coenzyme A; Cytidine monophosphate; Cytidine triphosphate; Dihydroxyacetone phosphate; Glycerol 3-phosphate; Hydrogen Ion; Isododecanoyl-CoA; Isotetracosanoyl-CoA; LPA(i-12:0/0:0); NAD; NADH; PA(i-12:0/i-24:0); PG(i-12:0/i-24:0); PGP(i-12:0/i-24:0); Phosphate; Pyrophosphate; Water

Description
Cardiolipin (CL) is an important component of the inner mitochondrial membrane where it constitutes about 20% of the total lipid composition. It is essential for the optimal function of numerous enzymes that are involved in mitochondrial energy metabolism. (Wikipedia) Cardiolipin biosynthesis occurs mainly in the mitochondria, but there also exists an alternative synthesis route for CDP-diacylglycerol that takes place in the endoplasmic reticulum. This second route may supplement this pathway. All membrane-localized enzymes are coloured dark green in the image. First, dihydroxyacetone phosphate (or glycerone phosphate) from glycolysis is used by the cytosolic enzyme glycerol-3-phosphate dehydrogenase [NAD(+)] to synthesize sn-glycerol 3-phosphate. Second, the mitochondrial outer membrane enzyme glycerol-3-phosphate acyltransferase esterifies an acyl-group to the sn-1 position of sn-glycerol 3-phosphate to form 1-acyl-sn-glycerol 3-phosphate (lysophosphatidic acid or LPA). Third, the enzyme 1-acyl-sn-glycerol-3-phosphate acyltransferase converts LPA into phosphatidic acid (PA or 1,2-diacyl-sn-glycerol 3-phosphate) by esterifying an acyl-group to the sn-2 position of the glycerol backbone. PA is then transferred to the inner mitochondrial membrane to continue cardiolipin synthesis. Fourth, magnesium-dependent phosphatidate cytidylyltransferase catalyzes the conversion of PA into CDP-diacylglycerol. Fifth, CDP-diacylglycerol--glycerol-3-phosphate 3-phosphatidyltransferase synthesizes phosphatidylglycerophosphate (PGP). Sixth, phosphatidylglycerophosphatase and protein-tyrosine phosphatase dephosphorylates PGP to form phosphatidylglycerol (PG). Last, cardiolipin synthase catalyzes the synthesis of cardiolipin by transferring a phosphatidyl group from a second CDP-diacylglycerol to PG. It requires a divalent metal cation cofactor. Newly synthesized cardiolipins undergo remodeling, a process carried out by the enzyme tafazzin. A mutated tafazzin gene disrupts this post-synthetic remodeling and causes Barth syndrome (BTHS), an X-linked human disease (PMID: 16973164). BTHS patients seem to lack acyl specificity and consequently, many potential cardiolipin species can exist (PMID: 16226238).

References
PMID 16678169, PMID 21173190, PMID 22409430, PMID 18238778, PMID 16460752, PMID 24549054, PMID 7772607, PMID 14702039, PMID 17974005